Reactions with no subsystem in Nocardia paucivorans NBRC 100373
Subsystem of 1206734.4 (emmamglass/ProbioticsAndWomensHealth), a genome-scale metabolic model of Nocardia paucivorans NBRC 100373. It holds 114 reactions and 192 genes.
Gene identifiers with a prefix, such as dat:HRM2_16600, appear to be sequence matches in KEGG and can belong to other species.

reaction | equation | compartment | EC | gene rule | PMID
NADH:(quinone-acceptor) oxidoreductase | Vitamin K + NADH + H+ <=> Reduced Vitamin K + NAD | cytosol | 1.6.5.2 | dat:HRM2_16600 or pact:CA264_10595 or mez:Mtc_0686 or sro:Sros_2210 or sfk:KY5_6107 | -
Nicotinate Nucleotide Pyrophosphate Phosphoribosyltransferase Carboxylating | 5 PRPP + 3 Quinolinate + H+ => 13 CO + 6 PPi + 3 Nicotinate ribonucleotide | cytosol | - | ncy:NOCYR_1970 | -
(5-L-Glutamyl)-Peptide:Se-Methylselenocysteine 5-Glutamyltransferase | Se-Methylselenocysteine + (5-L-Glutamyl)-peptide <=> 5-L-Glutamyl-Se-methylselenocysteine + Peptide | cytosol | 2.3.2.2 | amd:AMED_0106 or ncy:NOCYR_3483 | -
gamma-glutamyltranspeptidase family protein | Leukotriene C4 + H2O <=> LTD4 + 2-Aminoglutaric acid | cytosol | 2.3.2.2 | amd:AMED_0106 or ncy:NOCYR_3483 | -
Gamma Glutamyl Beta Aminopropiononitrile Amidohydrolase | 2-Aminoglutaric acid + H+ + L-3-Cyanoalanine => gamma-Glutamyl-3-aminopropiononitrile + H2O + CO2 | cytosol | - | amd:AMED_0106 or ncy:NOCYR_3483 | -
R04592 | (25S)-3alpha,7alpha,12alpha-Trihydroxy-5beta-cholestan-26-oyl-CoA + FAD <=> FADH2 + 3alpha,7alpha,12alpha-Trihydroxy-5beta-cholest-24-enoyl-CoA | cytosol | 1.3.99.- | mlb:MLBr02563 or mjl:Mjls_4688 or mva:Mvan_2342 | -
rxn03129 | 3alpha,7alpha-Dihydroxy-5beta-cholestanoyl-CoA + FAD <=> 3alpha,7alpha-Dihydroxy-5beta-cholest-24-enoyl-CoA + FADH2 | cytosol | 1.3.99.- | mlb:MLBr02563 or mjl:Mjls_4688 or mva:Mvan_2342 | -
dTDPglucose 4-epimerase | dTDPglucose <=> dTDP-galactose | cytosol | 5.1.3.2 | bsol:FSW04_18620 or dwd:DSCW_66420 or shyd:CJD35_10620 or ery:CP97_12025 or ncy:NOCYR_4981 or syr:SynRCC307_0159 or kfl:Kfla_2495 or ntp:CRH09_14545 or brs:S23_22500 or nfr:ERS450000_00119 or sami:SAMIE_1017830 or nfa:NFA_20820 | -
Dolichyl-phosphate-D-mannose:protein O-D-mannosyltransferase | Protein serine + Dolichyl phosphate D-mannose <=> Dolichyl phosphate + O-D-Mannosylprotein + H+ | cytosol | 2.4.1.109 | nbr:O3I_037130 or gim:F1728_17800 | -
4-(phosphonooxy)threonine:NAD oxidoreductase | NAD + 4-(Phosphonooxy)-threonine => NADH + CO2 + 3-Amino-2-oxopropyl phosphate | cytosol | 1.1.1.262 | rhj:HZY79_12550 | -
O3-Acetyl-L-serine acetate-lyase (adding hydrogen sulfide) | O-Acetyl-L-serine + trdrd + H2S2O3 <=> trdox + Acetate + H+ + Sulfite + L-Cysteine | cytosol | 2.5.1.47, 2.5.1.49 | pfla:Pflav_073950 or nfa:PNF1_240 or nfr:ERS450000_04736 or nbr:O3I_008875 | -
Citrate Oxaloacetate-Lyase (Forming Acetate From The Pro-S Carboxymethyl Group Of Citrate) | Citrate <=> Acetate + Oxaloacetate | cytosol | 4.1.3.6 | ncy:NOCYR_4458 or micb:MicB006_2861 or ncy:NOCYR_4824 or daer:H9K75_00385 | -
Hydrogen Sulfide Nadp Oxidoreductase | 3 H2O + NADP + H2S <=> NADPH + 5 H+ + Sulfite | cytosol | - | gme:Gmet_3430 or salj:SMD11_1042 or ncy:NOCYR_4928 or plg:NCTC10937_04591 or nen:NCHU2750_50280 | -
O-Succinylhomoserine (Thiol)-Lyase | L-Cysteine + O-Succinyl-L-homoserine => Cystathionine + Succinate + H+ | cytosol | 2.5.1.48 | ncy:NOCYR_4608 | -
Protein biosynthesis | 0.5 L-Alanine + 0.25 L-Arginine + 0.5 L-Asparagine + 0.5 L-Aspartate + 0.05 L-Cysteine + 0.25 L-Glutamine + 0.5 L-Glutamate + 0.5 Glycine + 0.05 L-Histidine + 0.5 L-Isoleucine + 0.5 L-Leucine + 0.5 L-Lysine + 0.25 L-Methionine + 0.5 L-Phenylalanine + 0.25 L-Proline + 0.5 L-Serine + 0.5 L-Threonine + 0.05 L-Tryptophan + 0.25 L-Tyrosine + 0.5 L-Valine + H2O + 20 ATP => Protein biosynthesis + 20 ADP + 20 Phosphate | cytosol | - | - | -
Biomass Reaction | 0.4 Protein biosynthesis + 0.15 RNA transcription + 0.05 DNA replication + 0.05 Lipid + 0.2 Cofactor Pool + 20 H2O + 20 ATP => Biomass + 20 ADP + 20 Phosphate | cytosol | - | - | -
Histidinol dehydrogenase | H2O + 2 NAD + L-Histidinol <=> 2 NADH + 3 H+ + L-Histidine | cytosol | 1.1.1.23 | ncy:NOCYR_2000 | -
(R,R)-Tartrate Carboxy-Lyase (D-Glycerate-Forming) | H+ + Tartrate => CO2 + Glycerate | cytosol | 4.1.1.73 | nno:NONO_c54820 | -
Acyl-CoA:methylmalonyl-CoA C-acyltransferase (decarboxylating, oxoacyl- and enoyl-reducing) | NADPH + 4 H+ + L-methylmalonyl-CoA + Acyl-CoA <=> Multi-methyl-branched acyl-CoA + H2O + NADP + CoA + CO2 | cytosol | 2.3.1.111 | cpra:CPter91_5287 or mshg:MSG_01621 or srt:Srot_0318 | -
N-Acetylmuramoyl-Ala amidohydrolase | N-Acetylmuramoyl-Ala + H2O <=> N-Acetyl-D-muramoate + L-Alanine | cytosol | 3.5.1.28 | cth:Cthe_0605 or sgo:SGO_2013 or mfun:GXM21_06390 or micg:GJV80_20440 or aoz:HUE56_14295 or lys:LBYS11_15145 or roc:HF520_02550 or ncy:NOCYR_5560 | -
Sterol Nadph Oxygen Oxidoreductase 14 Methyl Cleaving | 2 Obtusifoliol + 2 NADPH + 3 O2 => 2 Formate + 2 delta8,14 -Sterol + 2 H2O + 2 NADP + 4 H+ | cytosol | - | sini:GT972_07865 or metu:GNH96_14140 or nfa:NFA_25890 | -
Lanosterol Nadph Oxygen Oxidoreductase 14 Methyl Cleaving | 2 Lanosterol + 2 NADPH + 3 O2 => 2 4,4-Dimethyl-5alpha-cholesta-8,14,24-trien-3beta-ol + 2 H2O + 2 NADP + 2 Formate + 4 H+ | cytosol | - | sini:GT972_07865 or metu:GNH96_14140 or nfa:NFA_25890 | -
Pled | 2 GTP <=> cdiGMP + 2 PPi + 2 H+ | cytosol | 2.7.7.65 | nmv:NITMOv2_0315 or mpy:Mpsy_1340 or jaj:EKL02_00150 or din:Selin_2550 or ome:OLMES_3581 or nio:NITINOP_1194 or mfla:GO485_06605 or pla:Plav_2815 or halo:BWR19_18545 or wma:WM2015_2827 or wsu:WS0344 or dau:Daud_0377 or mbu:Mbur_1899 or bsed:DN745_08300 or fgg:FSB75_09435 or vin:AKJ08_0750 or llu:AKJ09_05235 or slac:SKTS_23530 or ase:ACPL_3942 | -
Monocarboxylic acid amide amidohydrolase | Monocarboxylic acid amide + H2O <=> Carboxylic acid + NH3 | cytosol | 3.5.1.4 | nod:FOH10_02160 or noz:DMB37_30450 or lagg:B0E33_10030 | -
(S)-2-Acetolactate pyruvate-lyase (carboxylating) | 2-Hydroxyethyl-ThPP + Pyruvate <=> TPP + (2S)-2-hydroxy-2-methyl-3-oxobutanoate | cytosol | 2.2.1.6 | nfa:NFA_42320 or ntp:CRH09_28500 | -
(S)-2-Aceto-2-hydroxybutanoate pyruvate-lyase (carboxylating) | 2-Oxobutyrate + 2-Hydroxyethyl-ThPP <=> 2-Aceto-2-hydroxybutanoate + TPP | cytosol | 2.2.1.6 | nfa:NFA_42320 or ntp:CRH09_28500 | -
2-Acetolactate pyruvate-lyase (carboxylating) | Pyruvate + 2-Hydroxyethyl-ThPP <=> TPP + ALCTT | cytosol | 2.2.1.6 | nfa:NFA_42320 or ntp:CRH09_28500 | -
Protein N6 Octanoyl Lysine Sulfur Sulfurtransferase | 2 S + Protein N6-(octanoyl)lysine + S-Adenosyl-L-methionine <=> L-Methionine + 5'-Deoxyadenosine + Protein N6-(lipoyl)lysine + H+ | cytosol | - | ncy:NOCYR_1801 | -
(3R)-3-hydroxyacyl-CoA hydro-lyase | (R)-3-Hydroxyacyl-CoA <=> trans-2-Enoyl-CoA + H2O | cytosol | 4.2.1.119 | nmg:Nmag_3411 or nas:GCU68_16465 or pcay:FRD00_09620 or naj:B1756_11370 | -
CTP:tRNA cytidylyltransferase | CTP + tRNA with a 3' cytidine <=> tRNA with a 3' CC + PPi + H+ | cytosol | 2.7.7.72 | thef:E1B22_04225 or gfo:GFO_2283 or mar:MAE_32190 or len:LEP3755_16040 | -
ATP:tRNA adenylyltransferase | tRNA with a 3' CC + ATP <=> tRNA with a 3' CCA end + PPi + H+ | cytosol | 2.7.7.72 | thef:E1B22_04225 or gfo:GFO_2283 or mar:MAE_32190 or len:LEP3755_16040 | -
Malate Oxidase | O2 + L-Malate => H2O2 + Oxaloacetate | cytosol | 1.1.3.3 | nfr:ERS450000_05828 | -
2-oxoglutarate synthase | CO2 + H+ + Succinyl-CoA + Reducedferredoxin <=> CoA + 2-Oxoglutarate + Oxidizedferredoxin | cytosol | 1.2.7.3 | nah:F5544_28135 or noz:DMB37_07590 | -
(FeFe)-hydrogenase | 2 H+ + 2 Reducedferredoxin <=> H2 + 2 Oxidizedferredoxin | cytosol | 1.12.7.2, 1.12.99.- | thg:TCELL_1277 or barc:AOA65_1722 or ppd:Ppro_3524 or bih:BIP78_0246 or mka:MK0267 | -
Hydrogen-sulfide:ferredoxin oxidoreductase | 7 H+ + Selenite + 6 Reducedferredoxin <=> 3 H2O + Selenide + 6 Oxidizedferredoxin | cytosol | 1.8.7.1 | nfr:ERS450000_02695 | -
Zeta Carotene Hydrogen Donor Oxygen Oxidoreductase | Neurosporene + H2 => zeta-Carotene | cytosol | - | pbh:AAW51_2467 or nno:NONO_c53280 or ncy:NOCYR_1853 | -
rxn41598_c | 40 H2O + 40 ATP + N2 + 12 Reduced-ferredoxins <=> 40 ADP + 40 Phosphate + 2 NH3 + 26 H+ + 3 H2 + 12 Oxidized-ferredoxins | cytosol | 1.18.6.2 | - | -
Methanol Hydrogen Peroxide Oxidoreductase | Methanol + H2O2 => Formaldehyde + 2 H2O | cytosol | 1.11.1.21, 1.11.1.6, 1.11.1.7 | ccro:CMC5_017120 or ncy:NOCYR_2216 or nfa:NFA_55390 or rsa:RSal33209_0845 or nbr:O3I_018595 | -
acetyl-CoA:phosphinothricin N-acetyltransferase | L-2-Amino-4-(hydroxymethylphosphinyl)butanoate + Acetyl-CoA <=> N-Acetylphinothricin + CoA + H+ | cytosol | 2.3.1.183 | mmw:Mmwyl1_0488 | -
[enzyme]-S-sulfanylcysteine:tRNA-uridine sulfurtransferase(ATP-hydrolysing) | tRNA uridine + C15812 + ATP <=> tRNA containing s2U + C15811 + PPi + AMP | cytosol | 2.8.1.4 | ncy:NOCYR_4000 | -
Carnitine O-Acetyltransferase | Carnitine + Acetyl-CoA <=> O-Acetylcarnitine + CoA | cytosol | 2.3.1.7 | fsy:FsymDg_4262 or ncy:NOCYR_3363 | -
rxn03431 | NA 1986 + Pyrroloquinoline-quinone => PQQH2 + 2-Propyn-1-al | cytosol | 1.1.2.8 | dge:Dgeo_1149 | -
2-Propyn-1-al:NAD+ oxidoreductase | 2-Propyn-1-al + H2O + NAD <=> Propynoate + NADH + 2 H+ | cytosol | 1.2.1.3 | ncy:NOCYR_4389 or ncy:NOCYR_1046 or nno:NONO_c42850 | -
rxn07391 | beta-Carotene => Isorenieratene + 8 H+ | cytosol | - | nsl:BOX37_15710 or hoh:Hoch_2162 or nbr:O3I_023370 | -
rxn02425 | H2O + L-methylmalonyl-CoA => CoA + H+ + Methylmalonate | cytosol | - | led:BBK82_37830 or stsi:A4E84_12750 | -
Cyanoglycoside glucohydrolase | Cyanoglycoside + H2O <=> Cyanohydrin + D-Glucose | cytosol | 3.2.1.21 | ncy:NOCYR_2713 or nbr:O3I_041520 or mfol:DXT68_14260 or nfa:NFA_29580 | -
Purine-Nucleoside:Phosphate Ribosyltransferase | Purine + Ribose 1-phosphate => Nebularine + Phosphate | cytosol | 2.4.2.1 | nah:F5544_06520 | -
Se-Adenosylselenohomocysteine hydrolase | Se-Adenosylselenohomocysteine + H2O <=> Selenohomocysteine + Adenosine | cytosol | 3.3.1.1 | bsol:FSW04_09265 or osp:Odosp_1429 or nfa:NFA_46130 | -
L-Serine hydro-lyase (adding homocysteine) | Selenohomocysteine + L-Serine <=> Selenocystathionine + H2O | cytosol | 4.2.1.22 | ncy:NOCYR_4624 or ncy:NOCYR_4658 | -
rxn03282 | 5beta-Cholestane-3alpha,7alpha,26-triol + NAD <=> NADH + H+ + 3alpha,7alpha-Dihydroxy-5beta-cholestan-26-al | cytosol | 1.1.1.1 | nfa:NFA_38820 or amd:AMED_7375 | -
3alpha,7alpha-Dihydroxy-5beta-cholestan-26-al:NAD+ oxidoreductase | 3alpha,7alpha-Dihydroxy-5beta-cholestan-26-al + H2O + NAD <=> 3alpha,7alpha-Dihydroxy-5beta-cholestanate + NADH + 2 H+ | cytosol | 1.2.1.3 | ncy:NOCYR_4389 or ncy:NOCYR_1046 or nno:NONO_c42850 | -
15-cis-phytoene:plastoquinone oxidoreductase | 15-cis-Phytoene + 2 Plastoquinone <=> (6E,10Z,12E,14E,16Z,18E,20E,22Z,26E)-2,6,10,14,19,23,27,31-octamethyldotriaconta-2,6,10,12,14,16,18,20,22,26,30-undecaene + 2 Plastoquinol | cytosol | 1.3.5.5 | sva:SVA_2656 | -
R07510 | 15-cis-Phytoene => 9,9'-Di-cis-zeta-carotene + 4 H+ | cytosol | 1.14.99.- | sva:SVA_2656 | -
Glycodeoxycholate amidohydrolase | Glycodeoxycholate + H2O <=> Deoxycholate + Glycine | cytosol | 3.5.1.24 | adp:NCTC12871_00060 | -
Taurodeoxycholate amidohydrolase | Taurodeoxycholate + H2O <=> Taurine + Deoxycholate | cytosol | 3.5.1.24 | adp:NCTC12871_00060 | -
(2E,6E)-Farnesyl-Diphosphate Diphosphate-Lyase (Adding Water;Acetone-Geosmin-Forming) | 2 H2O + Farnesyldiphosphate => PPi + H+ + Acetone + Geosmin | cytosol | 4.2.3.- | ksk:KSE_46080 | -
3'(2'),5'-BISPHOSPHATE-NUCLEOTIDASE-RXN | H2O + Adenosine 3-5-bisphosphate => Phosphate + AMP | cytosol | 3.1.3.7 | fri:FraEuI1c_4395 or nfa:NFA_47120 or dal:Dalk_2742 | -
Acylphosphatase | H2O + 1,3-Bisphospho-D-glycerate => Phosphate + H+ + 3-Phosphoglycerate | cytosol | 3.6.1.7 | nbr:O3I_031385 or pecq:AD017_30410 | -
Dihydrolipoamide Dehydrogenase | Dihydrolipoamide + NAD <=> NADH + H+ + Lipoamide | cytosol | 1.8.1.4 | dru:Desru_3401 or ntp:CRH09_37415 or nsl:BOX37_20080 | -
PYRUVATEDECARB-RXN | Lipoamide + Pyruvate + H+ => S-Acetyldihydrolipoamide + CO2 | cytosol | 1.2.4.1 | nah:F5544_14400 or noz:DMB37_26875 or ncy:NOCYR_1091 | -
3-Methyl-2-Oxobutanoate:Lipoamide Oxidoreductase(Decarboxylating And Acceptor-2-Methylpropanoylating) | H+ + 3-Methyl-2-oxobutanoate + Lipoamide => S-(2-Methylpropionyl)-dihydrolipoamide + CO2 | cytosol | 1.2.4.4 | sta:STHERM_c19760 or ncy:NOCYR_3448 | -
2-oxoisovalerate dehydrogenase, putative / 3-methyl-2-oxobutanoate dehydrogenase, putative / branched-chain alpha-keto acid dehydrogenase E1 alpha subunit, putative | 2-Oxo-3-methylvalerate + H+ + Lipoamide <=> S-(2-Methylbutanoyl)-dihydrolipoamide + CO2 | cytosol | 1.2.4.4 | sta:STHERM_c19760 or ncy:NOCYR_3448 | -
tRNA-guanine:queuine tRNA-ribosyltransferase | Base Q + tRNA guanine <=> tRNA queuine + Guanine | cytosol | 2.4.2.29 | ncy:NOCYR_0230 | -
4-Carboxy-4-hydroxy-2-oxoadipate hydro-lyase | 4-Carboxy-4-hydroxy-2-oxoadipate <=> 4-Carboxy-2-oxo-3-hexenedioate + H2O | cytosol | 4.2.1.80 | nfr:ERS450000_03772 or rav:AAT18_09210 | -
Fructokinase | ATP + D-Fructose <=> ADP + H+ + D-fructose-6-phosphate | cytosol | 2.7.1.1, 2.7.1.4 | micg:GJV80_01630 | -
glutathione-disulfide reductase | NADH + H+ + Oxidized glutathione <=> NAD + 2 GSH | cytosol | 1.8.1.7 | mzh:Mzhil_1631 | -
Plastoquinol:oxidized-plastocyanin oxidoreductase | Plastoquinol-9 + 2 Oxidized plastocyanin <=> Plastoquinone A + 2 Reduced plastocyanin + 2 H+ | cytosol | 1.10.9.1 | bfa:Bfae_09350 | -
Plastoquinol:oxidized-plastocyanin oxidoreductase | Plastoquinol-1 + 2 Oxidized plastocyanin <=> Plastoquinone-1 + 2 H+ + 2 Reduced plastocyanin | cytosol | 1.10.9.1 | bfa:Bfae_09350 | -
Glucose 6-Phosphate Dehydrogenase (G6P-A) | NADP + 6-O-phosphonato-alpha-D-glucopyranose <=> NADPH + H+ + 6-phospho-D-glucono-1-5-lactone | cytosol | 1.1.1.49 | nfr:ERS450000_00481 | -
Aconitate Hydratase, Glyoxysome | Citrate <=> Isocitrate | cytosol | 4.2.1.3 | ncy:NOCYR_2622 | -
2-dehydro-L-idonate:NADP+ 5-oxidoreductase | 2-Dehydro-D-galactonate + NADP <=> 2,5-diketo-D-gluconate + NADPH + H+ | cytosol | 1.1.1.274 | ncy:NOCYR_0689 | -
L-Phenylalanine,Tetrahydrobiopterin:Oxygen Oxidoreductase(4-Hydroxylating) | O2 + L-Phenylalanine + Tetrahydrobiopterin => L-Tyrosine + 4a-Hydroxytetrahydrobiopterin | cytosol | 1.14.16.1 | ncy:NOCYR_1007 | -
4a-hydroxytetrahydrobiopterin hydro-lyase | 4a-Hydroxytetrahydrobiopterin <=> Dihydrobiopterin + H2O | cytosol | 4.2.1.96 | lxl:KDY119_02137 or celz:E5225_12770 | -
Geranylgeranyl Reductase | NADPH + 5 H+ + Geranylgeranyl diphosphate <=> NADP + Phytyl diphosphate | cytosol | - | alv:Alvin_2646 | -
Reduced-Riboflavin:Nad+ Oxidoreductase | NADH + 2 H+ + Riboflavin <=> Reduced riboflavin + NAD | cytosol | 1.5.1.30, 1.5.1.41 | lde:LDBND_1905 | -
Fadh2:Nad+ Oxidoreductase | NADH + FAD + H+ <=> NAD + FADH2 | cytosol | 1.5.1.37 | lde:LDBND_1905 | -
Atp:L-Selenomethione S-Adenosyltransferase | H2O + ATP + Selenomethionine <=> Se-Adenosylselenomethionine + Phosphate + PPi + H+ | cytosol | 2.5.1.6 | ncy:NOCYR_3501 | -
R05617_c | 14 Farnesylfarnesylgeraniol + 37 1-4-Dihydroxy-2-naphthoate <=> 27 CO2 + 14 PPi + 135 H+ + 47 2dmmq7 | cytosol | - | ntp:CRH09_36795 | -
1.3.1.10-RXN | Acyl-[acyl-carrier protein] + NADP <=> trans-2,3-Dehydroacyl-[acyl-carrier protein] + NADPH + H+ | cytosol | 1.3.1.10, 1.3.1.104, 1.3.1.39 | caba:SBC2_30110 | -
ATP:N-acetyl-D-glucosamine 1-phosphotransferase | ATP + N-Acetyl-beta-D-glucosamine <=> 2-acetamido-2-deoxy-1-O-phosphonato-alpha-D-glucopyranose + ADP + H+ | cytosol | 2.7.1.162 | mbas:ALGA_0544 | -
7,8-Dihydrobiopterin:NADP+ oxidoreductase | 7,8-Dihydrobiopterin + NADP <=> Sepiapterin + NADPH + H+ | cytosol | 1.1.1.153 | hoh:Hoch_4302 | -
2-Methyl-3-oxopropanoate:NAD+ oxidoreductase (CoA-propanoylating) | 3-Oxo-2-methylpropanoate + NAD + CoA <=> NADH + CO2 + Propionyl-CoA | cytosol | 1.2.1.27 | nfr:ERS450000_03078 | -
Os03g0599800 protein | UDP-L-arabinofuranose <=> UDP-L-arabinose | cytosol | 5.4.99.30 | nfa:NFA_1760 | -
N-acyl-L-homoserine-lactone lactonohydrolase | N-Acyl-L-homoserine lactone + H2O <=> N-Acyl-L-homoserine + H+ | cytosol | 3.1.1.81 | nah:F5544_44905 | -
diacylglycerol kinase (n-C14:0) | 1,2-Diacyl-sn-glycerol ditetradecanoyl + ATP <=> 1,2-ditetradecanoyl-sn-glycerol 3-phosphate + ADP | cytosol | 2.7.1.107 | - | -
1-tetradecanoyl-sn-glycerol 3-phosphate O-acyltransferase (n-C14:0) | 1-tetradecanoyl-sn-glycerol 3-phosphate + H+ + Myristoyl-ACP <=> 1,2-ditetradecanoyl-sn-glycerol 3-phosphate + ACP | cytosol | 2.3.1.51 | - | -
glycerol-3-phosphate acyltransferase (C18:0) | Octadecanoyl-ACP + H+ + Glycerol-3-phosphate <=> 1-octadecanoyl-sn-glycerol 3-phosphate + ACP | cytosol | 2.3.1.15 | - | -
glycerol-3-phosphate acyltransferase (C14:0) | Glycerol-3-phosphate + Myristoyl-ACP <=> 1-tetradecanoyl-sn-glycerol 3-phosphate + ACP | cytosol | 2.3.1.15 | - | -
1-octadecanoyl-sn-glycerol 3-phosphate O-acyltransferase (n-C18:0) | 1-octadecanoyl-sn-glycerol 3-phosphate + 2 H+ + Octadecanoyl-ACP <=> 1,2-dioctadecanoyl-sn-glycerol 3-phosphate + ACP | cytosol | 2.3.1.51 | - | -
Fatty Acid Biosynthesis (N-C18:0) | 16 NADPH + 15 H+ + Acetoacetyl-ACP + 7 Malonyl-acyl-carrierprotein- <=> 8 H2O + 16 NADP + 7 CO2 + 7 ACP + Octadecanoyl-ACP | cytosol | - | - | -
cardiolipin hydrolase (periplasm, n-C18:0) | cardiolipin tetraoctadecanoyl + H2O <=> 1,2-dioctadecanoyl-sn-glycerol 3-phosphate + Phosphatidylglycerol dioctadecanoyl | cytosol | - | - | -
Lipid composition | 0.005 Phosphatidylglycerol dioctadecanoyl + 0.005 Diglucosyl-1,2 dipalmitoylglycerol + 0.005 Diglucosyl-1,2 dimyristoylglycerol + 0.005 Monoglucosyl-1,2 dipalmitoylglycerol + 0.005 Monoglucosyl-1,2 dimyristoylglycerol + 0.005 Phosphatidylglycerophosphate ditetradecanoyl + 0.005 Phosphatidylglycerophosphate dihexadecanoyl => Lipid | cytosol | - | - | -
cardiolipin synthase (periplasmic, n-C18:0) | 2 Phosphatidylglycerol dioctadecanoyl <=> Glycerol + cardiolipin tetraoctadecanoyl | cytosol | - | - | -
CDP-diacylglycerol synthetase (n-C14:0) | CTP + 1,2-ditetradecanoyl-sn-glycerol 3-phosphate <=> CDP-1,2-ditetradecanoylglycerol + PPi + H+ | cytosol | 2.7.7.41 | - | -
Phosphatidylglycerol synthase (n-C14:0) | Glycerol-3-phosphate + CDP-1,2-ditetradecanoylglycerol <=> Phosphatidylglycerophosphate ditetradecanoyl + CMP | cytosol | 2.7.8.5 | - | -
Sodium Pump | H2O [extracellular] + 2 K+ [extracellular] + ATP [cytosol] + 3 Na+ [extracellular] <=> 2 K+ [cytosol] + ADP [cytosol] + Phosphate [cytosol] + H+ [cytosol] + 3 Na+ [cytosol] | several | 3.6.3.9, 7.2.2.l | - | -
diacylglycerol kinase (n-C16:0) | 1,2-Diacyl-sn-glycerol dihexadecanoyl + ATP <=> 1,2-dihexadecanoyl-sn-glycerol 3-phosphate + ADP | cytosol | 2.7.1.107 | - | -
CDP-Diacylglycerol pyrophostatase (n-C16:0) | CDP-1,2-dihexadecanoylglycerol + H2O <=> CMP + H+ + 1,2-dihexadecanoyl-sn-glycerol 3-phosphate | cytosol | 3.6.1.26 | - | -
Phospholipase A1 (phosphatidate, n-C16:0) (periplasm) | H2O + 1,2-dihexadecanoyl-sn-glycerol 3-phosphate <=> H+ + Palmitate + 2-hexadecanoyl-sn-glycerol 3-phosphate | cytosol | 3.1.1.32 | - | -
Lysophospholipase L2 (2-acylglycerophosphotidate, n-C16:0) | 2-hexadecanoyl-sn-glycerol 3-phosphate + H2O <=> 2 H+ + Glycerol-3-phosphate + Palmitate | cytosol | 3.1.1.5 | - | -
Phosphatidylglycerol synthase (n-C16:0) | CDP-1,2-dihexadecanoylglycerol + Glycerol-3-phosphate <=> Phosphatidylglycerophosphate dihexadecanoyl + CMP | cytosol | 2.7.8.5 | - | -
RNA transcription | 0.5 CTP + 0.5 UTP + 2 ATP + 0.5 GTP + H2O => RNA transcription + 2 ADP + 2 Phosphate + PPi | cytosol | - | - | -
DNA replication | dATP + 0.5 dCTP + TTP + 0.5 dGTP + 4 ATP + H2O => DNA replication + 4 ADP + 4 Phosphate + PPi | cytosol | - | - | -
myristoyl-UDP-glucosyltransferase (monoglucosyl) | UDP-glucose + 1,2-Diacyl-sn-glycerol ditetradecanoyl <=> UDP + Monoglucosyl-1,2 dimyristoylglycerol | cytosol | - | - | -
myristoyl-UDP-glucosyltransferase (diglucosyl) | UDP-glucose + Monoglucosyl-1,2 dimyristoylglycerol <=> UDP + Diglucosyl-1,2 dimyristoylglycerol | cytosol | - | - | -
Cofactor Pool | 0.005 Mn2+ + 0.005 BIOT + 0.005 PAN + 0.005 Pyridoxol + 0.005 Folate + 0.005 Nicotinamide + 0.005 ABEE + 0.005 Riboflavin + 0.005 Thiamin + 0.005 Co2+ + 0.005 Mg + 0.005 Na+ + 0.005 Ca2+ + 0.005 Fe2+ + 0.005 K+ + 0.005 Cl- + 0.005 Acetyl-CoA + 0.0005 CoA + 0.0005 FAD + 0.005 NAD + 0.005 NADH + 0.005 NADP + 0.005 NADPH + 0.005 ATP + 0.005 ADP + 0.5 Phosphate + 0.005 PPi + 0.005 GTP + 0.005 GDP => Cofactor Pool | cytosol | - | - | -
palmitoyl-UDP-glucosyltransferase (monoglucosyl) | UDP-glucose + 1,2-Diacyl-sn-glycerol dihexadecanoyl <=> UDP + Monoglucosyl-1,2 dipalmitoylglycerol | cytosol | - | - | -
palmitoyl-UDP-glucosyltransferase (diglucosyl) | UDP-glucose + Monoglucosyl-1,2 dipalmitoylglycerol <=> UDP + Diglucosyl-1,2 dipalmitoylglycerol | cytosol | - | - | -
biotin carboxylase | ATP + H2CO3 + Holo-[carboxylase] <=> ADP + Phosphate + Carboxybiotin-carboxyl-carrier protein + H+ | cytosol | 6.3.4.14 | fal:FRAAL3198 or ncy:NOCYR_4821 or rrz:CS378_06915 | -
Acetyl-Coa Carboxylase (Biotin-Dependent) | Acetyl-CoA + Carboxybiotin-carboxyl-carrier protein <=> Malonyl-CoA + Holo-[carboxylase] | cytosol | 6.4.1.2 | lfr:LC40_0226 or nfa:NFA_16180 | -
Nitrite:(acceptor) oxidoreductase | 2 Cytochrome c3+ + H2O + Nitrite <=> 2 Cytochrome c2+ + Nitrate + 3 H+ | cytosol | 1.7.99.4 | csz:CSSP291_07365 or nod:FOH10_04050 or mtu:Rv1736c or ncy:NOCYR_4273 or noz:DMB37_02485 | -
Cytochrome C Oxidase | O2 + 4 H+ + 4 Cytochrome c2+ <=> 2 H2O + 4 Cytochrome c3+ | cytosol | 1.7.2.1, 1.9.3.1 | ncy:NOCYR_1822 or ncy:NOCYR_1842 or cqf:GBG65_17490 or nfa:NFA_42940 or nfa:NFA_11940 | -
AMP,sulfite:(acceptor) oxidoreductase | AMP + 2 Cytochrome c3+ + Selenite <=> Adenylylselenate + 2 Cytochrome c2+ | cytosol | 1.8.99.2 | hals:D7D81_17750 or dku:Desku_1950 | -
ATP:adenylylsulfate 3'-phosphotransferase | ATP + Adenylylselenate <=> 3'-Phosphoadenylylselenate + ADP + H+ | cytosol | 2.7.1.25 | rpa:RPA0753 or bbt:BBta_6984 or rpe:RPE_1761 or alus:STSP2_00020 or ncy:NOCYR_2533 or oca:OCAR_7391 | -

Genes: fal:FRAAL3198, ncy:NOCYR_4821, rrz:CS378_06915, dat:HRM2_16600, pact:CA264_10595, mez:Mtc_0686, sro:Sros_2210, sfk:KY5_6107, ncy:NOCYR_1970, amd:AMED_0106, ncy:NOCYR_3483, ncy:NOCYR_4389, ncy:NOCYR_1046, nno:NONO_c42850, mlb:MLBr02563, mjl:Mjls_4688, mva:Mvan_2342, bsol:FSW04_18620, dwd:DSCW_66420, shyd:CJD35_10620, ery:CP97_12025, ncy:NOCYR_4981, syr:SynRCC307_0159, kfl:Kfla_2495, ntp:CRH09_14545, brs:S23_22500, nfr:ERS450000_00119, sami:SAMIE_1017830, nfa:NFA_20820, nbr:O3I_037130, gim:F1728_17800, rhj:HZY79_12550, pfla:Pflav_073950, nfa:PNF1_240, nfr:ERS450000_04736, nbr:O3I_008875, ncy:NOCYR_2000, nno:NONO_c54820, cpra:CPter91_5287, mshg:MSG_01621, srt:Srot_0318, cth:Cthe_0605, sgo:SGO_2013, mfun:GXM21_06390, micg:GJV80_20440, aoz:HUE56_14295, lys:LBYS11_15145, roc:HF520_02550, ncy:NOCYR_5560, sini:GT972_07865, metu:GNH96_14140, nfa:NFA_25890, nmv:NITMOv2_0315, mpy:Mpsy_1340, jaj:EKL02_00150, din:Selin_2550, ome:OLMES_3581, nio:NITINOP_1194, mfla:GO485_06605, pla:Plav_2815, halo:BWR19_18545, wma:WM2015_2827, wsu:WS0344, dau:Daud_0377, mbu:Mbur_1899, bsed:DN745_08300, fgg:FSB75_09435, vin:AKJ08_0750, llu:AKJ09_05235, slac:SKTS_23530, ase:ACPL_3942, nod:FOH10_02160, noz:DMB37_30450, lagg:B0E33_10030, nfa:NFA_42320, ntp:CRH09_28500, ncy:NOCYR_1801, nah:F5544_14400, noz:DMB37_26875, ncy:NOCYR_1091, nmg:Nmag_3411, nas:GCU68_16465, pcay:FRD00_09620, naj:B1756_11370, lfr:LC40_0226, nfa:NFA_16180, thef:E1B22_04225, gfo:GFO_2283, mar:MAE_32190, len:LEP3755_16040, ncy:NOCYR_4624, ncy:NOCYR_4658, nfr:ERS450000_05828, nah:F5544_28135, noz:DMB37_07590, csz:CSSP291_07365, nod:FOH10_04050, mtu:Rv1736c, ncy:NOCYR_4273, noz:DMB37_02485, ccro:CMC5_017120, ncy:NOCYR_2216, nfa:NFA_55390, rsa:RSal33209_0845, nbr:O3I_018595, thg:TCELL_1277, barc:AOA65_1722, ppd:Ppro_3524, bih:BIP78_0246, mka:MK0267, mmw:Mmwyl1_0488, ncy:NOCYR_4000, fsy:FsymDg_4262, ncy:NOCYR_3363, lxl:KDY119_02137, celz:E5225_12770, nfr:ERS450000_02695, dge:Dgeo_1149, nsl:BOX37_15710, hoh:Hoch_2162, nbr:O3I_023370, led:BBK82_37830, stsi:A4E84_12750, ncy:NOCYR_2713, nbr:O3I_041520, mfol:DXT68_14260, nfa:NFA_29580, nah:F5544_06520, ncy:NOCYR_1822, ncy:NOCYR_1842, cqf:GBG65_17490, nfa:NFA_42940, nfa:NFA_11940, bsol:FSW04_09265, osp:Odosp_1429, nfa:NFA_46130, nfa:NFA_38820, amd:AMED_7375, sta:STHERM_c19760, ncy:NOCYR_3448, sva:SVA_2656, adp:NCTC12871_00060, ksk:KSE_46080, fri:FraEuI1c_4395, nfa:NFA_47120, dal:Dalk_2742, gme:Gmet_3430, salj:SMD11_1042, ncy:NOCYR_4928, plg:NCTC10937_04591, nen:NCHU2750_50280, nbr:O3I_031385, pecq:AD017_30410, hals:D7D81_17750, dku:Desku_1950, dru:Desru_3401, ntp:CRH09_37415, nsl:BOX37_20080, ncy:NOCYR_0230, nfr:ERS450000_03772, rav:AAT18_09210, ncy:NOCYR_4458, micb:MicB006_2861, ncy:NOCYR_4824, daer:H9K75_00385, pbh:AAW51_2467, nno:NONO_c53280, ncy:NOCYR_1853, micg:GJV80_01630, rpa:RPA0753, bbt:BBta_6984, rpe:RPE_1761, alus:STSP2_00020, ncy:NOCYR_2533, oca:OCAR_7391, mzh:Mzhil_1631, bfa:Bfae_09350, nfr:ERS450000_00481, ncy:NOCYR_2622, ncy:NOCYR_0689, ncy:NOCYR_1007, alv:Alvin_2646, lde:LDBND_1905, ncy:NOCYR_3501, ntp:CRH09_36795, caba:SBC2_30110, mbas:ALGA_0544, hoh:Hoch_4302, nfr:ERS450000_03078, ncy:NOCYR_4608, nfa:NFA_1760, nah:F5544_44905